Prostaglandin biosynthesis in Homo sapiens
Subsystem of blankName (QuantitativeBiology/ai-hackathon-humangem), a genome-scale metabolic model of Homo sapiens. It holds 71 reactions and 49 genes.

1. Arachidonate:oxygen oxidoreductase, EC 1.14.99.1
   arachidonate + 2 O2 → prostaglandin G2  (endoplasmic reticulum)
   Genes: PTGS2 or PTGS1
   Evidence: PMID 4521806, 4776443

2. MAR01307, EC 1.14.99.1
   2 H+ + prostaglandin G2 → H2O + prostaglandin H2  (endoplasmic reticulum)
   Genes: PTGS2 or PTGS1
   Evidence: PMID 4514999

3. (5Z,13E)-(15S)-9alpha,11alpha-Epidioxy-15-hydroxyprosta-5,13- dienoate 6-isomerase, EC 5.3.99.4
   prostaglandin H2 → prostaglandin I2  (endoplasmic reticulum)
   Genes: PTGIS
   Evidence: PMID 15115769

4. MAR01310
   6-oxo-prostaglandin F1alpha ⇌ H2O + prostaglandin I2  (endoplasmic reticulum)
   Evidence: PMID 10534257

5. (5Z,13E)-(15S)-9alpha,11alpha-Epidioxy-15-hydroxyprosta-5,13-thromboxane-A2-isomerase, EC 5.3.99.5
   prostaglandin H2 → thromboxane A2  (endoplasmic reticulum)
   Genes: TBXAS1
   Evidence: PMID 7925341, 11465543

6. MAR01315
   H2O + thromboxane A2 ⇌ thromboxane B2  (endoplasmic reticulum)

7. NAD Dependent 11-Hydroxythromboxane B2 Dehydrogenase
   11-dehydro-thromboxane B2 + H+ + NADH ⇌ NAD+ + thromboxane B2  (cytosol)

8. MAR01319
   6-oxo-prostaglandin E1 + H+ + NADH ⇌ 6-oxo-prostaglandin F1alpha + NAD+  (cytosol)

9. MAR01318
   6-oxo-prostaglandin F1alpha ⇌ H2O + prostaglandin I2  (cytosol)

10. MAR01320
   6-oxo-prostaglandin F1alpha + 2 H+ + 2 NADH ⇌ H2O + 2 NAD+ + prostaglandin F1alpha  (cytosol)

11. MAR01321, EC 4.2.1.-
   H2O + prostaglandin A2 ⇌ prostaglandin E2  (cytosol)
   Genes: RPP14 or SCARF2
   Evidence: PMID 10200320, 234423

12. MAR01324
   H2O + prostaglandin B2 ⇌ prostaglandin E2  (cytosol)
   Evidence: PMID 11447235

13. MAR01341, EC 3.1.-.-
   H2O + prostaglandin-PGE2-glyceryl ester ⇌ glycerol + H+ + prostaglandin E2  (cytosol)
   Evidence: PMID 11447235

14. MAR01342, EC 3.1.-.-
   H2O + prostaglandin-PGE2-1-glyceryl ester ⇌ glycerol + H+ + prostaglandin E2  (cytosol)
   Evidence: PMID 11447235

15. MAR01343, EC 3.1.-.-
   H2O + prostaglandin-PGE2-3-glyceryl ester ⇌ glycerol + H+ + prostaglandin E2  (cytosol)
   Evidence: PMID 11447235

16. MAR01347, EC 3.5.1.99
   2-arachidonoylglycerol + H2O ⇌ arachidonate + glycerol + H+  (cytosol)
   Genes: FAAH
   Evidence: PMID 12023533, 11585048

17. fatty acylamide amidohydrolase, EC 3.5.1.99
   arachidonate + ethanolamine → anandamide + H2O  (cytosol)
   Genes: FAAH
   Evidence: PMID 11585048, 12023533, 12060782, 11585048

18. MAR01355
   arachidonate + O2 → 8-peroxy-(5Z,9E,11Z,14Z)-eicosatetraenoate + H+  (cytosol)
   Evidence: PMID 2123555

19. MAR01356
   8-peroxy-(5Z,9E,11Z,14Z)-eicosatetraenoate + ascorbate + O2 → 5,9-cyclo-6,8-cycloperoxy-12-hydroperoxy-(10E,14Z)-eicosadienoate + monodehydroascorbate  (cytosol)
   Evidence: PMID 2123555

20. MAR01357
   5,9-cyclo-6,8-cycloperoxy-12-hydroperoxy-(10E,14Z)-eicosadienoate + 2 ascorbate → 5,9-cyclo-6,8,12-trihydroxy-(10E,14Z)-eicosadienoic acid + 2 dehydroascorbic acid + H2O  (cytosol)
   Evidence: PMID 2123555

21. MAR01358
   arachidonate + O2- → 9-peroxy-(5Z,7E,11Z,14Z)-eicosatetraenoate + H+  (cytosol)
   Evidence: PMID 2123555

22. MAR01359
   9-peroxy-(5Z,7E,11Z,14Z)-eicosatetraenoate + ascorbate + O2 → 9,11-cycloperoxy-5-hydroperoxy-(6E,14Z)-eicosadienoate + monodehydroascorbate  (cytosol)
   Evidence: PMID 2123555

23. MAR01360
   9,11-cycloperoxy-5-hydroperoxy-(6E,14Z)-eicosadienoate + 2 ascorbate → 5,9,11-trihydroxyprosta-(6E,14Z)-dien-1-oate + 2 dehydroascorbic acid + H2O  (cytosol)
   Evidence: PMID 2123555

24. MAR01361
   arachidonate + O2- → 11-peroxy-(5Z,8Z,12E,14Z)-eicosatetraenoate + H+  (cytosol)
   Evidence: PMID 2123555

25. MAR01362
   11-peroxy-(5Z,8Z,12E,14Z)-eicosatetraenoate + ascorbate + O2 → 9,11-cycloperoxy-15-hydroperoxy-(5Z,13E)-eicosadienoate + monodehydroascorbate  (cytosol)
   Evidence: PMID 2123555

26. MAR01363
   9,11,15-trihydroxyprosta-(5Z,13E)-dien-1-oate + H2O ⇌ 9,11-cycloperoxy-15-hydroperoxy-(5Z,13E)-eicosadienoate + 4 H+  (cytosol)
   Evidence: PMID 2123555

27. MAR01364
   arachidonate + O2- → 12-peroxy-(5Z,8Z,10E,14Z)-eicosatetraenoate + H+  (cytosol)
   Evidence: PMID 2123555

28. MAR01365
   12-peroxy-(5Z,8Z,10E,14Z)-eicosatetraenoate + ascorbate + O2 → 11,15-cyclo-12,14-cycloperoxy-8-hydroperoxy-(5Z,9E)-eicosadienoate + monodehydroascorbate  (cytosol)
   Evidence: PMID 2123555

29. MAR01366
   11,15-cyclo-12,14-cycloperoxy-8-hydroperoxy-(5Z,9E)-eicosadienoate + 4 H+ ⇌ 11,15-cyclo-8,12,14-trihydroxy-(5Z,9E)-eicosadienoic acid + H2O  (cytosol)
   Evidence: PMID 2123555

30. MAR01322, EC 5.3.-.-
   prostaglandin A2 ⇌ prostaglandin C2  (cytosol)
   Evidence: PMID 234423

31. MAR01323, EC 5.3.3.9
   prostaglandin B2 ⇌ prostaglandin C2  (cytosol)
   Evidence: PMID 234423

32. (5Z,13E)-(15S)-9alpha,11alpha,15-Trihydroxyprosta-5,13-dienoate:NAD+ 15-oxidoreductase
   15-keto-prostaglandin F2alpha + H+ + NADH ⇌ NAD+ + prostaglandin F2alpha  (cytosol)

33. MAR01325, EC 1.1.1.188
   NAD+ + prostaglandin F2alpha → H+ + NADH + prostaglandin H2  (cytosol)
   Genes: AKR1C3

34. (5Z,13E)-(15S)-9alpha,11alpha-epidioxy-15-hydroxyprosta-5,13- dienoate E-isomerase, EC 5.3.99.3
   prostaglandin H2 → prostaglandin E2  (cytosol)
   Genes: PTGES3 or PTGES2 or PTGES
   Evidence: PMID 10922363

35. (5Z,13E)-(15S)-9alpha,11alpha-epidioxy-15-hydroxyprosta-5,13- dienoate D-isomerase, EC 5.3.99.2
   prostaglandin H2 → prostaglandin D2  (cytosol)
   Genes: PTGDS or HPGDS

36. (5Z,13E)-(15S)-9alpha,11alpha,15-trihydroxyprosta-5,13-dienoate:NADP+ 11-oxidoreductase, EC 1.1.1.188
   H+ + NADPH + prostaglandin D2 ⇌ NADP+ + prostaglandin F2alpha  (cytosol)
   Genes: AKR1C3

37. MAR01326, EC 1.1.1.188
   NADP+ + prostaglandin F2alpha → H+ + NADPH + prostaglandin H2  (cytosol)
   Genes: AKR1C3
   Evidence: PMID 12543809, 7948008

38. MAR01339, EC 5.3.99.5
   12(S)-HHT + H+ + malonic-dialdehyde ⇌ prostaglandin H2  (cytosol)
   Genes: TBXAS1
   Evidence: PMID 6812567, 6440597, 11097184, 6440597

39. (5Z,13E)-(15S)-9alpha,11alpha,15-trihydroxyprosta-5,13-dienoate:NADP+ 9-oxidoreductase, EC 1.1.1.184, 1.1.1.189
   NADP+ + prostaglandin F2alpha → H+ + NADPH + prostaglandin E2  (cytosol)
   Genes: DHRS4 or CBR1 or CBR3 or AKR1C3

40. MAR01332
   H2O + prostaglandin J2 ⇌ prostaglandin D2  (cytosol)
   Evidence: PMID 9755286, 10200320, 10200320, 11786541, 8521498, 8521498, 11786541

41. MAR01334
   15-deoxy-PGD2 + H2O ⇌ prostaglandin D2  (cytosol)
   Evidence: PMID 8521498, 11786541

42. (5Z,13E)-(15S)-9alpha,15-dihydroxy-11-oxoprosta-5,13-dienoate:NADP+ 15-oxidoreductase
   15-dehydro-prostaglandin D2 + H+ + NADPH ⇌ NADP+ + prostaglandin D2  (cytosol)

43. MAR01338
   15-deoxy-delta-12,14-PGD2 + H2O ⇌ prostaglandin D2  (cytosol)

44. MAR01383
   9-deoxy-delta12-PGD2 + H2O ⇌ 2 H+ + prostaglandin D2  (cytosol)
   Evidence: PMID 9755286

45. MAR01333
   H2O + prostaglandin J2 ⇌ prostaglandin D2  (endoplasmic reticulum)
   Evidence: PMID 9755286, 10200320, 10200320, 11786541, 8521498, 8521498, 11786541

46. MAR01335
   delta-12-prostaglandin J2 + H2O ⇌ prostaglandin D2  (endoplasmic reticulum)
   Evidence: PMID 9755286

47. MAR01337
   13,14-dihydro-15-keto-PGD2 ⇌ 15-dehydro-prostaglandin D2 + 2 H+  (cytosol)

48. MAR01344, EC 1.1.1.141
   15-oxo-prostaglandin E2-glyceryl ester + H+ + NADPH ⇌ NADP+ + prostaglandin-PGE2-glyceryl ester  (cytosol)
   Genes: HPGD

49. MAR01345
   H2O + prostaglandin-PGB2-glyceryl ester ⇌ prostaglandin-PGE2-glyceryl ester  (cytosol)
   Evidence: PMID 11447235

50. MAR01352, EC 3.1.3.4
   1-lyso-2-arachidonoyl-phosphatidate + H2O ⇌ 2-arachidonoylglycerol + Pi  (cytosol)
   Genes: PLPP1 or LPIN2 or PLPPR2 or PLPPR4 or PLPPR3 or LPIN3 or LPIN1 or PLPP2 or PLPP5 or PLPP3 or PLPP4
   Evidence: PMID 11641243

51. MAR01350, EC 1.14.99.1
   2-arachidonoylglycerol + O2 → 12-hydroperoxyeicosatetraenoate-glyceryl-ester  (cytosol)
   Genes: PTGS2 or PTGS1
   Evidence: PMID 12244105

52. MAR01370, EC 2.5.1.18
   GSH + prostaglandin A2 ⇌ S-(PGA2)-glutathione  (cytosol)
   Genes: MGST1 or GSTO2 or GSTP1 or MGST2 or GSTZ1 or GSTT2B or GSTM1 or GSTM5 or GSTM3 or MGST3 or PTGES or GSTO1 or HPGDS or GSTM4 or GSTA4 or GSTA3 or GSTA5 or GSTK1 or GSTM2 or GSTA1 or GSTA2
   Evidence: PMID 9755286

53. MAR01374
   15-deoxy-delta-12,14-PGJ2 + H2O ⇌ delta-12-prostaglandin J2  (cytosol)

54. MAR01373
   delta-12-prostaglandin J2 ⇌ prostaglandin J2  (cytosol)

55. MAR01367, EC 1.1.1.188, 2.5.1.18
   GSH + prostaglandin J2 ⇌ S-(PGJ2)-glutathione  (cytosol)
   Genes: MGST1 or GSTO2 or GSTP1 or MGST2 or GSTZ1 or GSTT2B or GSTM1 or GSTM5 or GSTM3 or MGST3 or PTGES or GSTO1 or HPGDS or GSTM4 or GSTA4 or GSTA3 or GSTA5 or AKR1C3 or GSTK1 or GSTM2 or GSTA1 or GSTA2
   Evidence: PMID 9755286, 9755286

56. MAR01375
   15-deoxy-prostaglandin J2 + H2O ⇌ prostaglandin J2  (cytosol)
   Evidence: PMID 10200320, 8521498, 11786541

57. MAR01376
   15-deoxy-prostaglandin J2 + H2O ⇌ delta-12-prostaglandin J2  (cytosol)
   Evidence: PMID 11786541, 8521498, 11786541, 8521498

58. MAR01379, EC 2.5.1.18
   delta-12-prostaglandin J2 + GSH ⇌ S-(9-deoxy-delta9,12-PGD2)-glutathione  (cytosol)
   Genes: MGST1 or GSTO2 or GSTP1 or MGST2 or GSTZ1 or GSTT2B or GSTM1 or GSTM5 or GSTM3 or MGST3 or PTGES or GSTO1 or HPGDS or GSTM4 or GSTA4 or GSTA3 or GSTA5 or GSTK1 or GSTM2 or GSTA1 or GSTA2
   Evidence: PMID 9755286

59. MAR01382, EC 1.1.1.188
   H+ + NADPH + S-(9-deoxy-delta9,12-PGD2)-glutathione ⇌ NADP+ + S-(11-OH-9-deoxy-delta9,12-PGD2)-glutathione  (cytosol)
   Genes: AKR1C3
   Evidence: PMID 9755286

60. MAR01384, EC 2.5.1.18
   9-deoxy-delta12-PGD2 + GSH ⇌ S-(9-deoxy-delta12-PGD2)-glutathione  (cytosol)
   Genes: MGST1 or GSTO2 or GSTP1 or MGST2 or GSTZ1 or GSTT2B or GSTM1 or GSTM5 or GSTM3 or MGST3 or PTGES or GSTO1 or HPGDS or GSTM4 or GSTA4 or GSTA3 or GSTA5 or GSTK1 or GSTM2 or GSTA1 or GSTA2
   Evidence: PMID 9755286

61. MAR01387, EC 1.1.1.188
   H+ + NADPH + S-(9-deoxy-delta12-PGD2)-glutathione ⇌ NADP+ + S-(11-hydroxy-9-deoxy-delta12-PGD2)-glutathione  (cytosol)
   Genes: AKR1C3
   Evidence: PMID 9755286

62. MAR01388, EC 1.13.11.33
   dihomo-gamma-linolenate + O2 → 15-HpETrE  (cytosol)
   Genes: ALOX15 or ALOX15B

63. MAR01389
   15(S)-HETrE + H2O ⇌ 15-HpETrE + 2 H+  (cytosol)
   Evidence: PMID 10617998, 1329675

64. MAR01390, EC 1.14.99.1
   dihomo-gamma-linolenate + 2 O2 → prostaglandin G1  (cytosol)
   Genes: PTGS2 or PTGS1
   Evidence: PMID 9115911, 9732298

65. MAR01391, EC 1.14.99.1
   dihomo-gamma-linolenate + 2 O2 → prostaglandin G1  (endoplasmic reticulum)
   Genes: PTGS2 or PTGS1
   Evidence: PMID 9115911, 9732298

66. MAR01393, EC 1.14.99.1
   2 H+ + prostaglandin G1 ⇌ H2O + prostaglandin H1  (endoplasmic reticulum)
   Genes: PTGS2 or PTGS1

67. MAR01395, EC 4.2.1.-
   H2O + prostaglandin A1 ⇌ prostaglandin E1  (cytosol)
   Genes: RPP14 or SCARF2
   Evidence: PMID 234423

68. MAR01394, EC 5.3.99.3
   prostaglandin E1 ⇌ prostaglandin H1  (cytosol)
   Genes: PTGES3 or PTGES2 or PTGES
   Evidence: PMID 9732298, 9115911

69. MAR01398, EC 2.5.1.18
   GSH + prostaglandin A1 ⇌ S-(PGA1)-glutathione  (cytosol)
   Genes: MGST1 or GSTO2 or GSTP1 or MGST2 or GSTZ1 or GSTT2B or GSTM1 or GSTM5 or GSTM3 or MGST3 or PTGES or GSTO1 or HPGDS or GSTM4 or GSTA4 or GSTA3 or GSTA5 or GSTK1 or GSTM2 or GSTA1 or GSTA2
   Evidence: PMID 9755286

70. MAR01401, EC 5.3.3.9
   prostaglandin A1 ⇌ prostaglandin C1  (cytosol)
   Evidence: PMID 234423

71. MAR01402, EC 5.3.3.9
   prostaglandin B1 ⇌ prostaglandin C1  (cytosol)
   Evidence: PMID 234423